# 2-Oxocarboxylic acid metabolism - Escherichia coli ATCC 8739
KEGG pathway ecl01210
Organism: Escherichia coli ATCC 8739 (Prokaryotes > Bacteria > Enterobacteria > Escherichia)
Derived from the reference map by orthology, which does not show that the pathway is active here.
Class: Pathway map

[Valine/isoleucine biosynthesis, pyruvate => valine / 2-oxobutanoate => isoleucine (module M00019, complete in this genome)]
1. Pyruvate => (S)-2-Acetolactate. (S)-2-Acetolactate + CO2 <=> 2 Pyruvate (R00226, EC 2.2.1.6). Catalysed by acetolactate synthase I/II/III large subunit: EcolC_0028, EcolC_3580, EcolC_4234; acetolactate synthase I/III small subunit: EcolC_0029, EcolC_3579; acetolactate synthase II small subunit: EcolC_4233.
2. (S)-2-Acetolactate <=> 3-Hydroxy-3-methyl-2-oxobutanoic acid (R05071, EC 1.1.1.86). Catalysed by ketol-acid reductoisomerase: EcolC_4228.
3. 3-Hydroxy-3-methyl-2-oxobutanoic acid => (R)-2,3-Dihydroxy-3-methylbutanoate. (R)-2,3-Dihydroxy-3-methylbutanoate + NADP+ <=> 3-Hydroxy-3-methyl-2-oxobutanoic acid + NADPH + H+ (R04440, EC 1.1.1.86). Catalysed by ketol-acid reductoisomerase: EcolC_4228.
Alternative to steps 2-3: (S)-2-Acetolactate => (R)-2,3-Dihydroxy-3-methylbutanoate. (R)-2,3-Dihydroxy-3-methylbutanoate + NADP+ <=> (S)-2-Acetolactate + NADPH + H+ (R04439, EC 1.1.1.86). Catalysed by ketol-acid reductoisomerase: EcolC_4228.
4. (R)-2,3-Dihydroxy-3-methylbutanoate => 3-Methyl-2-oxobutanoic acid. (R)-2,3-Dihydroxy-3-methylbutanoate <=> 3-Methyl-2-oxobutanoic acid + H2O (R04441, EC 4.2.1.9). Catalysed by dihydroxy-acid dehydratase: EcolC_4231.
5. 3-Methyl-2-oxobutanoic acid <=> L-Valine. L-Valine + 2-Oxoglutarate <=> 3-Methyl-2-oxobutanoic acid + L-Glutamate (R01214, EC 2.6.1.42). Catalysed by branched-chain amino acid aminotransferase: EcolC_4232.
6. New starting compound: 2-Oxobutanoate => (S)-2-Aceto-2-hydroxybutanoate. Pyruvate + 2-Oxobutanoate <=> (S)-2-Aceto-2-hydroxybutanoate + CO2 (R08648, EC 2.2.1.6). Catalysed by acetolactate synthase I/II/III large subunit: EcolC_0028, EcolC_3580, EcolC_4234; acetolactate synthase I/III small subunit: EcolC_0029, EcolC_3579; acetolactate synthase II small subunit: EcolC_4233.
7. (S)-2-Aceto-2-hydroxybutanoate <=> (R)-3-Hydroxy-3-methyl-2-oxopentanoate (R05069, EC 1.1.1.86). Catalysed by ketol-acid reductoisomerase: EcolC_4228.
8. (R)-3-Hydroxy-3-methyl-2-oxopentanoate => (R)-2,3-Dihydroxy-3-methylpentanoate. (R)-2,3-Dihydroxy-3-methylpentanoate + NADP+ <=> (R)-3-Hydroxy-3-methyl-2-oxopentanoate + NADPH + H+ (R05068, EC 1.1.1.86). Catalysed by ketol-acid reductoisomerase: EcolC_4228.
9. (R)-2,3-Dihydroxy-3-methylpentanoate => (S)-3-Methyl-2-oxopentanoic acid. (R)-2,3-Dihydroxy-3-methylpentanoate <=> (S)-3-Methyl-2-oxopentanoic acid + H2O (R05070, EC 4.2.1.9). Catalysed by dihydroxy-acid dehydratase: EcolC_4231.
10. (S)-3-Methyl-2-oxopentanoic acid <=> L-Isoleucine. L-Isoleucine + 2-Oxoglutarate <=> (S)-3-Methyl-2-oxopentanoic acid + L-Glutamate (R02199, EC 2.6.1.42). Catalysed by branched-chain amino acid aminotransferase: EcolC_4232.

[Citrate cycle, first carbon oxidation, oxaloacetate => 2-oxoglutarate (module M00010, complete in this genome)]
1. Oxaloacetate + Acetyl-CoA => Citrate. Citrate + CoA <=> Acetyl-CoA + H2O + Oxaloacetate (R00351, EC 2.3.3.1, 2.3.3.5). Catalysed by citrate synthase: EcolC_2935; 2-methylcitrate synthase: EcolC_3292.
2. Citrate => Isocitrate. Citrate <=> cis-Aconitate + H2O (R01325, EC 4.2.1.3). Catalysed by aconitate hydratase 2 / 2-methylisocitrate dehydratase: EcolC_3541; aconitate hydratase A / 2-methylisocitrate dehydratase: EcolC_2350. Then: Isocitrate <=> cis-Aconitate + H2O (R01900, EC 4.2.1.3). Catalysed by aconitate hydratase 2 / 2-methylisocitrate dehydratase: EcolC_3541; aconitate hydratase A / 2-methylisocitrate dehydratase: EcolC_2350. Alternatively: Citrate <=> Isocitrate (R01324, EC 4.2.1.3). Catalysed by aconitate hydratase 2 / 2-methylisocitrate dehydratase: EcolC_3541; aconitate hydratase A / 2-methylisocitrate dehydratase: EcolC_2350.
3. Isocitrate => 2-Oxoglutarate. Isocitrate + NADP+ <=> Oxalosuccinate + NADPH + H+ (R01899, EC 1.1.1.42). Catalysed by isocitrate dehydrogenase: EcolC_2467. Then: Oxalosuccinate <=> 2-Oxoglutarate + CO2 (R00268, EC 1.1.1.42). Catalysed by isocitrate dehydrogenase: EcolC_2467. Alternatively: Isocitrate + NADP+ <=> 2-Oxoglutarate + CO2 + NADPH + H+ (R00267, EC 1.1.1.42). Catalysed by isocitrate dehydrogenase: EcolC_2467.

[Ornithine biosynthesis, glutamate => ornithine (module M00028, complete in this genome)]
1. L-Glutamate => N-Acetyl-L-glutamate. Acetyl-CoA + L-Glutamate <=> CoA + N-Acetyl-L-glutamate (R00259, EC 2.3.1.1). Catalysed by amino-acid N-acetyltransferase: EcolC_0897.
2. N-Acetyl-L-glutamate => N-Acetyl-L-glutamate 5-phosphate. ATP + N-Acetyl-L-glutamate <=> ADP + N-Acetyl-L-glutamate 5-phosphate (R02649, EC 2.7.2.8). Catalysed by acetylglutamate kinase: EcolC_4057.
3. N-Acetyl-L-glutamate 5-phosphate => N-Acetyl-L-glutamate 5-semialdehyde. N-Acetyl-L-glutamate 5-semialdehyde + Orthophosphate + NADP+ <=> N-Acetyl-L-glutamate 5-phosphate + NADPH + H+ (R03443, EC 1.2.1.38). Catalysed by N-acetyl-gamma-glutamyl-phosphate reductase: EcolC_4058.
4. N-Acetyl-L-glutamate 5-semialdehyde => N-Acetylornithine. N-Acetylornithine + 2-Oxoglutarate <=> N-Acetyl-L-glutamate 5-semialdehyde + L-Glutamate (R02283, EC 2.6.1.11). Catalysed by acetylornithine/N-succinyldiaminopimelate aminotransferase: EcolC_0353.
5. N-Acetylornithine => L-Ornithine. N-Acetylornithine + H2O <=> Acetate + L-Ornithine (R00669, EC 3.5.1.16). Catalysed by acetylornithine deacetylase: EcolC_4059.

[Leucine biosynthesis, 2-oxoisovalerate => 2-oxoisocaproate (module M00432, complete in this genome)]
1. 3-Methyl-2-oxobutanoic acid + Acetyl-CoA => alpha-Isopropylmalate. alpha-Isopropylmalate + CoA <=> Acetyl-CoA + 3-Methyl-2-oxobutanoic acid + H2O (R01213, EC 2.3.3.13). Catalysed by 2-isopropylmalate synthase: EcolC_3583.
2. alpha-Isopropylmalate => (2R,3S)-3-Isopropylmalate. alpha-Isopropylmalate <=> 2-Isopropylmaleate + H2O (R03968, EC 4.2.1.33). Catalysed by 3-isopropylmalate/(R)-2-methylmalate dehydratase large subunit: EcolC_3585; 3-isopropylmalate/(R)-2-methylmalate dehydratase small subunit: EcolC_3586. Then: (2R,3S)-3-Isopropylmalate <=> 2-Isopropylmaleate + H2O (R04001, EC 4.2.1.33). Catalysed by 3-isopropylmalate/(R)-2-methylmalate dehydratase large subunit: EcolC_3585; 3-isopropylmalate/(R)-2-methylmalate dehydratase small subunit: EcolC_3586.
3. (2R,3S)-3-Isopropylmalate => 4-Methyl-2-oxopentanoate. (2R,3S)-3-Isopropylmalate + NAD+ <=> (2S)-2-Isopropyl-3-oxosuccinate + NADH + H+ (R04426, EC 1.1.1.85). Catalysed by 3-isopropylmalate dehydrogenase: EcolC_3584. Then: 4-Methyl-2-oxopentanoate + CO2 <=> (2S)-2-Isopropyl-3-oxosuccinate (R01652). Non-enzymatic.

[Pyruvate oxidation, pyruvate => acetyl-CoA (module M00307, complete in this genome)]
1. Pyruvate + Thiamin diphosphate => 2-(alpha-Hydroxyethyl)thiamine diphosphate. Pyruvate + Thiamin diphosphate <=> 2-(alpha-Hydroxyethyl)thiamine diphosphate + CO2 (R00014, EC 1.2.4.1, 2.2.1.6). Catalysed by pyruvate dehydrogenase E1 component: EcolC_3545; acetolactate synthase I/II/III large subunit: EcolC_0028, EcolC_3580, EcolC_4234; acetolactate synthase I/III small subunit: EcolC_0029, EcolC_3579; acetolactate synthase II small subunit: EcolC_4233.
2. 2-(alpha-Hydroxyethyl)thiamine diphosphate + Enzyme N6-(lipoyl)lysine <=> [Dihydrolipoyllysine-residue acetyltransferase] S-acetyldihydrolipoyllysine + Thiamin diphosphate (R03270, EC 1.2.4.1). Catalysed by pyruvate dehydrogenase E1 component: EcolC_3545.
3. [Dihydrolipoyllysine-residue acetyltransferase] S-acetyldihydrolipoyllysine => Acetyl-CoA + Enzyme N6-(dihydrolipoyl)lysine. Acetyl-CoA + Enzyme N6-(dihydrolipoyl)lysine <=> CoA + [Dihydrolipoyllysine-residue acetyltransferase] S-acetyldihydrolipoyllysine (R02569, EC 2.3.1.12). Catalysed by pyruvate dehydrogenase E2 component (dihydrolipoyllysine-residue acetyltransferase): EcolC_3544.
Alternative to steps 1-3: Pyruvate => Acetyl-CoA. Pyruvate + CoA + NAD+ <=> Acetyl-CoA + CO2 + NADH + H+ (R00209, EC 1.2.1.104). Catalysed by pyruvate dehydrogenase E1 component: EcolC_3545; dihydrolipoyl dehydrogenase: EcolC_3543; pyruvate dehydrogenase E2 component (dihydrolipoyllysine-residue acetyltransferase): EcolC_3544. Alternatively: 2 Reduced ferredoxin + Acetyl-CoA + CO2 + 2 H+ <=> 2 Oxidized ferredoxin + Pyruvate + CoA (R01196, EC 1.2.7.1). Catalysed by pyruvate-ferredoxin/flavodoxin oxidoreductase: EcolC_2278. Alternatively: Pyruvate + CoA + Oxidized flavodoxin <=> Acetyl-CoA + CO2 + Reduced flavodoxin (R10866, EC 1.2.8.1). Catalysed by pyruvate-ferredoxin/flavodoxin oxidoreductase: EcolC_2278.
4. Enzyme N6-(dihydrolipoyl)lysine => Enzyme N6-(lipoyl)lysine. Enzyme N6-(dihydrolipoyl)lysine + NAD+ <=> Enzyme N6-(lipoyl)lysine + NADH + H+ (R07618, EC 1.8.1.4). Catalysed by dihydrolipoyl dehydrogenase: EcolC_3543.

[Isoleucine biosynthesis, pyruvate => 2-oxobutanoate (module M00535, partly present)]
1. Pyruvate => (R)-2-Methylmalate. Reaction R07399. No gene is listed for this step.
2. (R)-2-Methylmalate => 2-Methylmaleate. (R)-2-Methylmalate <=> 2-Methylmaleate + H2O (R03896, EC 4.2.1.35). Catalysed by 3-isopropylmalate/(R)-2-methylmalate dehydratase large subunit: EcolC_3585; 3-isopropylmalate/(R)-2-methylmalate dehydratase small subunit: EcolC_3586.
3. 2-Methylmaleate => D-erythro-3-Methylmalate. 2-Methylmaleate + H2O <=> D-erythro-3-Methylmalate (R03898, EC 4.2.1.35). Catalysed by 3-isopropylmalate/(R)-2-methylmalate dehydratase large subunit: EcolC_3585; 3-isopropylmalate/(R)-2-methylmalate dehydratase small subunit: EcolC_3586.
4. D-erythro-3-Methylmalate => 2-Oxobutanoate. 2-Oxobutanoate + CO2 + NADH + H+ <=> D-erythro-3-Methylmalate + NAD+ (R00994, EC 1.1.1.85). Catalysed by 3-isopropylmalate dehydrogenase: EcolC_3584.

[Further reactions]
L-Aspartate => 4-Phospho-L-aspartate. ATP + L-Aspartate <=> ADP + 4-Phospho-L-aspartate (R00480, EC 2.7.2.4). Catalysed by aspartate kinase: EcolC_4006.
4-Phospho-L-aspartate => L-Aspartate 4-semialdehyde. L-Aspartate 4-semialdehyde + Orthophosphate + NADP+ <=> 4-Phospho-L-aspartate + NADPH + H+ (R02291, EC 1.2.1.11). Catalysed by aspartate-semialdehyde dehydrogenase: EcolC_0279.
2-Oxoglutarate <=> L-Glutamate. L-Alanine + 2-Oxoglutarate <=> Pyruvate + L-Glutamate (R00258, EC 2.6.1.2). Catalysed by alanine-synthesizing transaminase: EcolC_1362.
Links 2-Oxoglutarate + L-Phenylalanine and L-Glutamate + Phenylpyruvate. L-Phenylalanine + 2-Oxoglutarate <=> Phenylpyruvate + L-Glutamate (R00694, EC 2.6.1.1). Catalysed by aspartate aminotransferase: EcolC_2668.
Links 2-Oxoglutarate + L-Tyrosine and L-Glutamate + 3-(4-Hydroxyphenyl)pyruvate. L-Tyrosine + 2-Oxoglutarate <=> 3-(4-Hydroxyphenyl)pyruvate + L-Glutamate (R00734, EC 2.6.1.1). Catalysed by aspartate aminotransferase: EcolC_2668.
2-Oxoglutarate => Succinyl-CoA. 2-Oxoglutarate + CoA + NAD+ <=> Succinyl-CoA + CO2 + NADH + H+ (R08549, EC 1.2.1.105). Catalysed by 2-oxoglutarate dehydrogenase E1 component: EcolC_2930; dihydrolipoyl dehydrogenase: EcolC_3543; 2-oxoglutarate dehydrogenase E2 component (dihydrolipoamide succinyltransferase): EcolC_2929.
2-Oxoadipate => Glutaryl-CoA. 2-Oxoadipate + CoA + NAD+ <=> Glutaryl-CoA + CO2 + NADH + H+ (R01933, EC 1.2.1.-). Catalysed by dihydrolipoyl dehydrogenase: EcolC_3543; 2-oxoglutarate dehydrogenase E2 component (dihydrolipoamide succinyltransferase): EcolC_2929.
3-Methyl-2-oxobutanoic acid => 2-Methylpropanoyl-CoA. 3-Methyl-2-oxobutanoic acid + CoA + NAD+ <=> 2-Methylpropanoyl-CoA + CO2 + NADH + H+ (R01210, EC 1.2.1.25). Catalysed by dihydrolipoyl dehydrogenase: EcolC_3543.
2-Oxobutanoate <=> (S)-2-Aminobutanoate. (S)-2-Aminobutanoate + 2-Oxoglutarate <=> 2-Oxobutanoate + L-Glutamate (R10991, EC 2.6.1.42). Catalysed by branched-chain amino acid aminotransferase: EcolC_4232.
(S)-3-Methyl-2-oxopentanoic acid => (S)-2-Methylbutanoyl-CoA. (S)-3-Methyl-2-oxopentanoic acid + CoA + NAD+ <=> (S)-2-Methylbutanoyl-CoA + CO2 + NADH + H+ (R03171, EC 1.2.1.25). Catalysed by dihydrolipoyl dehydrogenase: EcolC_3543.
Oxaloacetate <=> L-Aspartate. L-Aspartate + 2-Oxoglutarate <=> Oxaloacetate + L-Glutamate (R00355, EC 2.6.1.1). Catalysed by aspartate aminotransferase: EcolC_2668.
alpha-Isopropylmalate => (2R,3S)-3-Isopropylmalate. (2R,3S)-3-Isopropylmalate <=> alpha-Isopropylmalate (R10170, EC 4.2.1.33). Catalysed by 3-isopropylmalate/(R)-2-methylmalate dehydratase large subunit: EcolC_3585; 3-isopropylmalate/(R)-2-methylmalate dehydratase small subunit: EcolC_3586.
(2R,3S)-3-Isopropylmalate => 4-Methyl-2-oxopentanoate. (2R,3S)-3-Isopropylmalate + NAD+ <=> 4-Methyl-2-oxopentanoate + CO2 + NADH + H+ (R10052, EC 1.1.1.85). Catalysed by 3-isopropylmalate dehydrogenase: EcolC_3584.
4-Methyl-2-oxopentanoate <=> L-Leucine. L-Leucine + 2-Oxoglutarate <=> 4-Methyl-2-oxopentanoate + L-Glutamate (R01090, EC 2.6.1.42). Catalysed by branched-chain amino acid aminotransferase: EcolC_4232.
4-Methyl-2-oxopentanoate => 3-Methylbutanoyl-CoA. 4-Methyl-2-oxopentanoate + CoA + NAD+ <=> 3-Methylbutanoyl-CoA + CO2 + NADH + H+ (R01651, EC 1.2.1.25). Catalysed by dihydrolipoyl dehydrogenase: EcolC_3543.
2-(2'-Methylthio)ethylmalic acid <=> 3-(2'-Methylthio)ethylmalic acid (R08620, EC 4.2.1.170). Catalysed by 3-isopropylmalate/(R)-2-methylmalate dehydratase large subunit: EcolC_3585.
Links 2-Oxo-5-methylthiopentanoic acid and Homomethionine. 2-Oxo-5-methylthiopentanoic acid + L-Amino acid <=> Homomethionine + 2-Oxo acid (R08622, EC 2.6.1.-). Catalysed by branched-chain amino acid aminotransferase: EcolC_4232.
2-(3'-Methylthio)propylmalic acid <=> 3-(3'-Methylthio)propylmalic acid (R08624, EC 4.2.1.170). Catalysed by 3-isopropylmalate/(R)-2-methylmalate dehydratase large subunit: EcolC_3585.
Links 2-Oxo-6-methylthiohexanoic acid and Dihomomethionine. 2-Oxo-6-methylthiohexanoic acid + L-Amino acid <=> Dihomomethionine + 2-Oxo acid (R08626, EC 2.6.1.-). Catalysed by branched-chain amino acid aminotransferase: EcolC_4232.
2-(4'-Methylthio)butylmalic acid <=> 3-(4'-Methylthio)butylmalic acid (R08628, EC 4.2.1.170). Catalysed by 3-isopropylmalate/(R)-2-methylmalate dehydratase large subunit: EcolC_3585.
2-(5'-Methylthio)pentylmalic acid <=> 3-(5'-Methylthio)pentylmalic acid (R08634, EC 4.2.1.170). Catalysed by 3-isopropylmalate/(R)-2-methylmalate dehydratase large subunit: EcolC_3585.
2-(6'-Methylthio)hexylmalic acid <=> 3-(6'-Methylthio)hexylmalic acid (R08641, EC 4.2.1.170). Catalysed by 3-isopropylmalate/(R)-2-methylmalate dehydratase large subunit: EcolC_3585.
2-(7'-Methylthio)heptylmalic acid <=> 3-(7'-Methylthio)heptylmalic acid (R08645, EC 4.2.1.170). Catalysed by 3-isopropylmalate/(R)-2-methylmalate dehydratase large subunit: EcolC_3585.

[Modules complete in this genome]
Valine/isoleucine biosynthesis, pyruvate => valine / 2-oxobutanoate => isoleucine (M00019)
Ornithine biosynthesis, glutamate => ornithine (M00028)
Citrate cycle, first carbon oxidation, oxaloacetate => 2-oxoglutarate (M00010)
Citrate cycle, second carbon oxidation, 2-oxoglutarate => oxaloacetate (M00011)
Leucine biosynthesis, 2-oxoisovalerate => 2-oxoisocaproate (M00432)
Pyruvate oxidation, pyruvate => acetyl-CoA (M00307)
